One subsystem of 1262915.0 (lanl/friendlyNets), a genome-scale metabolic model of Phascolarctobacterium sp. CAG:266: 5 reactions and 5 genes.
The model file names no subsystems; reactions are grouped by the subsystem or pathway that their identifiers have in BiGG, VMH, KEGG or MetaCyc, so a group may be only a fragment of its pathway.

1. (S)-3-Hydroxyisobutyryl-CoA hydro-lyase, EC 4.2.1.17
   Methacrylyl-CoA + H2O <-> (S)-3-Hydroxyisobutyryl-CoA  (cytosol)
   Genes: CDB34903.1

2. (2S,3S)-3-Hydroxy-2-methylbutanoyl-CoA hydro-liase, EC 4.2.1.17
   2-methyl-3-hydroxy-butyryl-CoA <-> Tiglyl-CoA + H2O  (cytosol)
   Genes: CDB34903.1

3. Methylmalonyl-CoA epimerase, EC 5.1.99.1
   L-methylmalonyl-CoA <-> D-methylmalonyl-CoA  (cytosol)
   Genes: CDB35960.1

4. (R)-Methylmalonyl-CoA CoA-carbonylmutase, EC 5.4.99.2
   L-methylmalonyl-CoA <-> Succinyl-CoA  (cytosol)
   Genes: CDB35331.1 or CDB35957.1

5. acetyl-CoA:propanoyl-CoA 2-C-acetyltransferase, EC 2.3.1.16, 2.3.1.9
   Propionyl-CoA + Acetyl-CoA <-> 2-Methylacetoacetyl-CoA + CoA  (cytosol)
   Genes: CDB34476.1

Subsystem: Valine, leucine and isoleucine degradation